A KEGG organism pathway
Organism: Terrirhizobium terrae (Prokaryotes > Bacteria > Alphaproteobacteria > Terrirhizobium) (part 2 of 6)
The steps and any description are KEGG's general ones. This genome's genes are matched to them by orthology.

[Reaction sequence 20]
22. trans-Hex-2-enoyl-CoA <=> (S)-Hydroxyhexanoyl-CoA. (S)-Hydroxyhexanoyl-CoA <=> trans-Hex-2-enoyl-CoA + H2O (R04749, EC 4.2.1.17). Catalysed by enoyl-CoA hydratase: N7E02_17655; 3-hydroxyacyl-CoA dehydrogenase / enoyl-CoA hydratase / 3-hydroxybutyryl-CoA epimerase: N7E02_18595.
23. (S)-Hydroxyhexanoyl-CoA <=> 3-Oxohexanoyl-CoA. (S)-Hydroxyhexanoyl-CoA + NAD+ <=> 3-Oxohexanoyl-CoA + NADH + H+ (R04748, EC 1.1.1.35). Catalysed by 3-hydroxyacyl-CoA dehydrogenase / enoyl-CoA hydratase / 3-hydroxybutyryl-CoA epimerase: N7E02_18595.
24. 3-Oxohexanoyl-CoA <=> Butanoyl-CoA + Acetyl-CoA. Acetyl-CoA + Butanoyl-CoA <=> CoA + 3-Oxohexanoyl-CoA (R01177, EC 2.3.1.9). Catalysed by acetyl-CoA C-acetyltransferase: N7E02_02955, N7E02_18590.
25. Butanoyl-CoA <=> Crotonoyl-CoA. Butanoyl-CoA + FAD <=> FADH2 + Crotonoyl-CoA (R01175, EC 1.3.8.7). Catalysed by acyl-CoA dehydrogenase: N7E02_01635, N7E02_14435.
26. Crotonoyl-CoA <=> (S)-3-Hydroxybutanoyl-CoA. (S)-3-Hydroxybutanoyl-CoA <=> Crotonoyl-CoA + H2O (R03026, EC 4.2.1.17). Catalysed by enoyl-CoA hydratase: N7E02_17655; 3-hydroxyacyl-CoA dehydrogenase / enoyl-CoA hydratase / 3-hydroxybutyryl-CoA epimerase: N7E02_18595.
27. (S)-3-Hydroxybutanoyl-CoA <=> Acetoacetyl-CoA. (S)-3-Hydroxybutanoyl-CoA + NAD+ <=> Acetoacetyl-CoA + NADH + H+ (R01975, EC 1.1.1.35). Catalysed by 3-hydroxyacyl-CoA dehydrogenase / enoyl-CoA hydratase / 3-hydroxybutyryl-CoA epimerase: N7E02_18595.
28. Acetoacetyl-CoA <=> Acetyl-CoA. 2 Acetyl-CoA <=> CoA + Acetoacetyl-CoA (R00238, EC 2.3.1.9). Catalysed by acetyl-CoA C-acetyltransferase: N7E02_02955, N7E02_18590.

[Reaction sequence 21 (genes listed for only part of it)]
1. Acetyl-CoA + Oxaloacetate <=> Citrate. Reaction R00351 (N7E02_25420), as in step 1 of reaction sequence 3.
2. Citrate <=> Isocitrate. Reaction R01325 (acnA), as in step 2 of reaction sequence 3. Then: Reaction R01900 (acnA), as in step 2 of reaction sequence 3. Alternatively: Reaction R01324 (acnA), as in step 2 of reaction sequence 3.
3. Isocitrate <=> 2-Oxoglutarate. Reaction R01899 (N7E02_24650), as in step 3 of reaction sequence 3. Then: Reaction R00268 (N7E02_24650), as in step 3 of reaction sequence 3. Alternatively: Reaction R00267 (N7E02_24650), as in step 3 of reaction sequence 3.
4. 2-Oxoglutarate + Enzyme N6-(lipoyl)lysine => [Dihydrolipoyllysine-residue succinyltransferase] S-succinyldihydrolipoyllysine. 2-Oxoglutarate + Thiamin diphosphate <=> 3-Carboxy-1-hydroxypropyl-ThPP + CO2 (R00621, EC 1.2.4.2). Catalysed by 2-oxoglutarate dehydrogenase E1 component: N7E02_12985. Then: 3-Carboxy-1-hydroxypropyl-ThPP + Enzyme N6-(lipoyl)lysine <=> [Dihydrolipoyllysine-residue succinyltransferase] S-succinyldihydrolipoyllysine + Thiamin diphosphate (R03316, EC 1.2.4.2). Catalysed by 2-oxoglutarate dehydrogenase E1 component: N7E02_12985. Alternatively: 2-Oxoglutarate + Enzyme N6-(lipoyl)lysine <=> [Dihydrolipoyllysine-residue succinyltransferase] S-succinyldihydrolipoyllysine + CO2 (R01700, EC 1.2.4.2). Catalysed by 2-oxoglutarate dehydrogenase E1 component: N7E02_12985.
5. [Dihydrolipoyllysine-residue succinyltransferase] S-succinyldihydrolipoyllysine => Succinyl-CoA + Enzyme N6-(dihydrolipoyl)lysine. Reaction R02570. No gene is listed for this step.
6. Enzyme N6-(dihydrolipoyl)lysine <=> Enzyme N6-(lipoyl)lysine. Enzyme N6-(dihydrolipoyl)lysine + NAD+ <=> Enzyme N6-(lipoyl)lysine + NADH + H+ (R07618, EC 1.8.1.4). Catalysed by dihydrolipoyl dehydrogenase: lpdA.
7. Succinyl-CoA <=> Succinate. ATP + Succinate + CoA <=> ADP + Orthophosphate + Succinyl-CoA (R00405, EC 6.2.1.5). Catalysed by succinyl-CoA synthetase alpha subunit: sucD (N7E02_12995). Alternatively: Succinyl-CoA + Acetate <=> Acetyl-CoA + Succinate (R10343, EC 2.8.3.18). Catalysed by succinyl-CoA:acetate CoA-transferase: N7E02_00950.
8. Succinate <=> Fumarate. Quinone + Succinate <=> Hydroquinone + Fumarate (R02164, EC 1.3.5.1). Catalysed by succinate dehydrogenase flavoprotein subunit: sdhA (N7E02_13035); succinate dehydrogenase iron-sulfur subunit: N7E02_13020; succinate dehydrogenase cytochrome b subunit: sdhC (N7E02_13045); succinate dehydrogenase membrane anchor subunit: sdhD (N7E02_13040).
9. Fumarate <=> (S)-Malate. Reaction R01082. No gene is listed for this step.
10. (S)-Malate <=> Oxaloacetate. Reaction R00342 (mdh), as in step 6 of reaction sequence 4.

[Reaction sequence 22 (genes listed for only part of it)]
1. beta-D-Glucose 6-phosphate <=> D-Glucono-1,5-lactone 6-phosphate. beta-D-Glucose 6-phosphate + NADP+ <=> D-Glucono-1,5-lactone 6-phosphate + NADPH + H+ (R02736, EC 1.1.1.363, 1.1.1.49). Catalysed by glucose-6-phosphate 1-dehydrogenase: zwf (N7E02_02545), zwf (N7E02_19150). Alternatively: beta-D-Glucose 6-phosphate + NAD+ <=> D-Glucono-1,5-lactone 6-phosphate + NADH + H+ (R10907, EC 1.1.1.363). Catalysed by glucose-6-phosphate 1-dehydrogenase: zwf.
2. D-Glucono-1,5-lactone 6-phosphate <=> 6-Phospho-D-gluconate. Reaction R02035. No gene is listed for this step.
3. 6-Phospho-D-gluconate <=> D-Ribulose 5-phosphate. 6-Phospho-D-gluconate + NADP+ <=> D-Ribulose 5-phosphate + CO2 + NADPH + H+ (R01528, EC 1.1.1.44). Catalysed by 6-phosphogluconate dehydrogenase: gnd (N7E02_00925), gndA (N7E02_25930). Alternatively: 6-Phospho-D-gluconate + NAD+ <=> D-Ribulose 5-phosphate + CO2 + NADH + H+ (R10221, EC 1.1.1.343). Catalysed by 6-phosphogluconate dehydrogenase: gnd, gndA.
4. D-Ribulose 5-phosphate <=> D-Xylulose 5-phosphate. Reaction R01529 (rpe), as in step 4 of reaction sequence 7.
5. From the product of step 3: D-Ribulose 5-phosphate <=> D-Ribose 5-phosphate. Reaction R01056 (rpiA), as in step 5 of reaction sequence 7.
6. D-Ribose 5-phosphate + D-Xylulose 5-phosphate <=> Sedoheptulose 7-phosphate + D-Glyceraldehyde 3-phosphate. Reaction R01641 (N7E02_02195, N7E02_02200, N7E02_02810, N7E02_02815), as in step 3 of reaction sequence 7.
7. Sedoheptulose 7-phosphate + D-Glyceraldehyde 3-phosphate <=> D-Erythrose 4-phosphate + D-Fructose 6-phosphate. Reaction R08575 (tal), as in step 2 of reaction sequence 7.
8. D-Erythrose 4-phosphate + D-Xylulose 5-phosphate <=> D-Fructose 6-phosphate + D-Glyceraldehyde 3-phosphate. Reaction R01067 (N7E02_02195, N7E02_02200, N7E02_02810, N7E02_02815), as in step 1 of reaction sequence 7.
9. D-Fructose 6-phosphate <=> alpha-D-Glucose 6-phosphate. alpha-D-Glucose 6-phosphate <=> D-Fructose 6-phosphate (R13199, EC 5.3.1.9). Catalysed by glucose-6-phosphate isomerase: pgi (N7E02_18120).
10. alpha-D-Glucose 6-phosphate <=> beta-D-Glucose 6-phosphate (R02739, EC 5.3.1.9). Catalysed by glucose-6-phosphate isomerase: pgi.

[Reaction sequence 23 (genes listed for only part of it)]
1. Uroporphyrinogen III <=> Precorrin 2. 2 S-Adenosyl-L-methionine + Uroporphyrinogen III <=> 2 S-Adenosyl-L-homocysteine + Precorrin 2 (R03194, EC 2.1.1.107). Catalysed by uroporphyrin-III C-methyltransferase / precorrin-2 dehydrogenase / sirohydrochlorin ferrochelatase: cysG (N7E02_26910); uroporphyrin-III C-methyltransferase: cobA (N7E02_14610).
2. Precorrin 2 <=> Sirohydrochlorin. Precorrin 2 + NAD+ <=> Sirohydrochlorin + NADH + H+ (R03947, EC 1.3.1.76). Catalysed by uroporphyrin-III C-methyltransferase / precorrin-2 dehydrogenase / sirohydrochlorin ferrochelatase: cysG.
3. Sirohydrochlorin <=> Cobalt-sirohydrochlorin. Reaction R05807. No gene is listed for this step.
4. Cobalt-sirohydrochlorin <=> Cobalt-factor III. Cobalt-sirohydrochlorin + S-Adenosyl-L-methionine <=> Cobalt-factor III + S-Adenosyl-L-homocysteine (R05808, EC 2.1.1.151). Catalysed by precorrin-2/cobalt-factor-2 C20-methyltransferase: N7E02_14575.
5. Cobalt-factor III <=> Cobalt-precorrin 4. S-Adenosyl-L-methionine + Cobalt-factor III + Reduced acceptor <=> S-Adenosyl-L-homocysteine + Cobalt-precorrin 4 + Acceptor (R11580, EC 2.1.1.272). Catalysed by precorrin-3B C17-methyltransferase / cobalt-factor III methyltransferase: N7E02_14580.
6. Cobalt-precorrin 4 <=> Cobalt-precorrin 5A. Cobalt-precorrin 4 + S-Adenosyl-L-methionine <=> Cobalt-precorrin 5A + S-Adenosyl-L-homocysteine (R05810, EC 2.1.1.271). Catalysed by precorrin-4/cobalt-precorrin-4 C11-methyltransferase: cobM (N7E02_14600).
7. Cobalt-precorrin 5A <=> Cobalt-precorrin 5B. Cobalt-precorrin 5A + H2O <=> Cobalt-precorrin 5B + Acetaldehyde (R07772, EC 3.7.1.12). Catalysed by cobalt-precorrin 5A hydrolase: N7E02_14595.
8. Cobalt-precorrin 5B <=> Cobalt-precorrin 6. Cobalt-precorrin 5B + S-Adenosyl-L-methionine <=> Cobalt-precorrin 6 + S-Adenosyl-L-homocysteine (R07773, EC 2.1.1.195). Catalysed by cobalt-precorrin-5B (C1)-methyltransferase: N7E02_14605.
9. Cobalt-precorrin 6 <=> Cobalt-dihydro-precorrin 6. Reaction R05812. No gene is listed for this step.
10. Cobalt-dihydro-precorrin 6 <=> Cobalt-precorrin 7. Cobalt-dihydro-precorrin 6 + S-Adenosyl-L-methionine <=> Cobalt-precorrin 7 + S-Adenosyl-L-homocysteine + CO2 (R07774, EC 2.1.1.196). Catalysed by precorrin-6B C5,15-methyltransferase / cobalt-precorrin-6B C5,C15-methyltransferase: cbiE (N7E02_14590).
11. Cobalt-precorrin 7 <=> Cobalt-precorrin 8. Cobalt-precorrin 7 + S-Adenosyl-L-methionine <=> Cobalt-precorrin 8 + S-Adenosyl-L-homocysteine (R07775, EC 2.1.1.289). Catalysed by precorrin-6B C5,15-methyltransferase / cobalt-precorrin-6B C5,C15-methyltransferase: cbiE.
12. Cobalt-precorrin 8 <=> Cobyrinate (R05814, EC 5.4.99.60). Catalysed by precorrin-8X/cobalt-precorrin-8 methylmutase: N7E02_14570.
13. Cobyrinate <=> Cob(II)yrinate a,c diamide. Cobyrinate + 2 L-Glutamine + 2 ATP + 2 H2O <=> Cob(II)yrinate a,c diamide + 2 L-Glutamate + 2 ADP + 2 Orthophosphate (R05815, EC 6.3.5.11). Catalysed by cobyrinic acid a,c-diamide synthase: N7E02_14615.

[Reaction sequence 24 (genes listed for only part of it)]
1. Pyruvate <=> (S)-2-Acetolactate. (S)-2-Acetolactate + CO2 <=> 2 Pyruvate (R00226, EC 2.2.1.6). Catalysed by acetolactate synthase I/II/III large subunit: N7E02_10970, N7E02_27740; acetolactate synthase I/III small subunit: ilvN (N7E02_27305).
2. (S)-2-Acetolactate <=> 3-Hydroxy-3-methyl-2-oxobutanoic acid (R05071, EC 1.1.1.86). Catalysed by ketol-acid reductoisomerase: ilvC (N7E02_24895).
3. 3-Hydroxy-3-methyl-2-oxobutanoic acid => (R)-2,3-Dihydroxy-3-methylbutanoate. (R)-2,3-Dihydroxy-3-methylbutanoate + NADP+ <=> 3-Hydroxy-3-methyl-2-oxobutanoic acid + NADPH + H+ (R04440, EC 1.1.1.86). Catalysed by ketol-acid reductoisomerase: ilvC.
- Alternative to steps 2-3: (S)-2-Acetolactate => (R)-2,3-Dihydroxy-3-methylbutanoate. (R)-2,3-Dihydroxy-3-methylbutanoate + NADP+ <=> (S)-2-Acetolactate + NADPH + H+ (R04439, EC 1.1.1.86). Catalysed by ketol-acid reductoisomerase: ilvC.
4. (R)-2,3-Dihydroxy-3-methylbutanoate <=> 3-Methyl-2-oxobutanoic acid. (R)-2,3-Dihydroxy-3-methylbutanoate <=> 3-Methyl-2-oxobutanoic acid + H2O (R04441, EC 4.2.1.9). Catalysed by dihydroxy-acid dehydratase: ilvD (N7E02_24115).
5. 3-Methyl-2-oxobutanoic acid <=> L-Valine. Reaction R01214. No gene is listed for this step.
6. New starting compound: 2-Oxobutanoate <=> (S)-2-Aceto-2-hydroxybutanoate. Pyruvate + 2-Oxobutanoate <=> (S)-2-Aceto-2-hydroxybutanoate + CO2 (R08648, EC 2.2.1.6). Catalysed by acetolactate synthase I/II/III large subunit: N7E02_10970, N7E02_27740; acetolactate synthase I/III small subunit: ilvN.
7. (S)-2-Aceto-2-hydroxybutanoate <=> (R)-3-Hydroxy-3-methyl-2-oxopentanoate (R05069, EC 1.1.1.86). Catalysed by ketol-acid reductoisomerase: ilvC.
8. (R)-3-Hydroxy-3-methyl-2-oxopentanoate => (R)-2,3-Dihydroxy-3-methylpentanoate. (R)-2,3-Dihydroxy-3-methylpentanoate + NADP+ <=> (R)-3-Hydroxy-3-methyl-2-oxopentanoate + NADPH + H+ (R05068, EC 1.1.1.86). Catalysed by ketol-acid reductoisomerase: ilvC.
9. (R)-2,3-Dihydroxy-3-methylpentanoate <=> (S)-3-Methyl-2-oxopentanoic acid. (R)-2,3-Dihydroxy-3-methylpentanoate <=> (S)-3-Methyl-2-oxopentanoic acid + H2O (R05070, EC 4.2.1.9). Catalysed by dihydroxy-acid dehydratase: ilvD.
10. (S)-3-Methyl-2-oxopentanoic acid <=> L-Isoleucine. Reaction R02199. No gene is listed for this step.

[Reaction sequence 25 (genes listed for only part of it)]
1. 5-Phospho-alpha-D-ribose 1-diphosphate + L-Glutamine <=> 5-Phosphoribosylamine. Reaction R01072. No gene is listed for this step.
2. 5-Phosphoribosylamine <=> 5'-Phosphoribosylglycinamide. ATP + 5-Phosphoribosylamine + Glycine <=> ADP + Orthophosphate + 5'-Phosphoribosylglycinamide (R04144, EC 6.3.4.13). Catalysed by phosphoribosylamine---glycine ligase: purD (N7E02_20040).
3. 5'-Phosphoribosylglycinamide <=> 5'-Phosphoribosyl-N-formylglycinamide. 10-Formyltetrahydrofolate + 5'-Phosphoribosylglycinamide <=> Tetrahydrofolate + 5'-Phosphoribosyl-N-formylglycinamide (R04325, EC 2.1.2.2). Catalysed by phosphoribosylglycinamide formyltransferase 1: purN (N7E02_22720).
4. 5'-Phosphoribosyl-N-formylglycinamide <=> 2-(Formamido)-N1-(5'-phosphoribosyl)acetamidine. ATP + 5'-Phosphoribosyl-N-formylglycinamide + L-Glutamine + H2O <=> ADP + Orthophosphate + 2-(Formamido)-N1-(5'-phosphoribosyl)acetamidine + L-Glutamate (R04463, EC 6.3.5.3). Catalysed by phosphoribosylformylglycinamidine synthase subunit PurS: purS (N7E02_26275); phosphoribosylformylglycinamidine synthase subunit PurQ / glutaminase: purQ (N7E02_26290); phosphoribosylformylglycinamidine synthase subunit PurL: purL (N7E02_26310).
5. 2-(Formamido)-N1-(5'-phosphoribosyl)acetamidine <=> Aminoimidazole ribotide. ATP + 2-(Formamido)-N1-(5'-phosphoribosyl)acetamidine <=> ADP + Orthophosphate + Aminoimidazole ribotide (R04208, EC 6.3.3.1). Catalysed by phosphoribosylformylglycinamidine cyclo-ligase: purM (N7E02_22725).
6. Aminoimidazole ribotide <=> 5-Carboxyamino-1-(5-phospho-D-ribosyl)imidazole. ATP + Aminoimidazole ribotide + HCO3- <=> ADP + Orthophosphate + 5-Carboxyamino-1-(5-phospho-D-ribosyl)imidazole (R07404, EC 6.3.4.18). Catalysed by 5-(carboxyamino)imidazole ribonucleotide synthase: N7E02_09300.
7. 5-Carboxyamino-1-(5-phospho-D-ribosyl)imidazole <=> 1-(5-Phospho-D-ribosyl)-5-amino-4-imidazolecarboxylate (R07405, EC 5.4.99.18). Catalysed by 5-(carboxyamino)imidazole ribonucleotide mutase: purE (N7E02_09295).
8. 1-(5-Phospho-D-ribosyl)-5-amino-4-imidazolecarboxylate <=> 1-(5'-Phosphoribosyl)-5-amino-4-(N-succinocarboxamide)-imidazole. ATP + 1-(5-Phospho-D-ribosyl)-5-amino-4-imidazolecarboxylate + L-Aspartate <=> ADP + Orthophosphate + 1-(5'-Phosphoribosyl)-5-amino-4-(N-succinocarboxamide)-imidazole (R04591, EC 6.3.2.6). Catalysed by phosphoribosylaminoimidazole-succinocarboxamide synthase: N7E02_14385, N7E02_26270.
9. 1-(5'-Phosphoribosyl)-5-amino-4-(N-succinocarboxamide)-imidazole <=> 1-(5'-Phosphoribosyl)-5-amino-4-imidazolecarboxamide. Reaction R04559. No gene is listed for this step.
10. 1-(5'-Phosphoribosyl)-5-amino-4-imidazolecarboxamide <=> 1-(5'-Phosphoribosyl)-5-formamido-4-imidazolecarboxamide. 10-Formyltetrahydrofolate + 1-(5'-Phosphoribosyl)-5-amino-4-imidazolecarboxamide <=> Tetrahydrofolate + 1-(5'-Phosphoribosyl)-5-formamido-4-imidazolecarboxamide (R04560, EC 2.1.2.3). Catalysed by phosphoribosylaminoimidazolecarboxamide formyltransferase / IMP cyclohydrolase: purH (N7E02_15040).
11. 1-(5'-Phosphoribosyl)-5-formamido-4-imidazolecarboxamide <=> IMP. IMP + H2O <=> 1-(5'-Phosphoribosyl)-5-formamido-4-imidazolecarboxamide (R01127, EC 3.5.4.10). Catalysed by phosphoribosylaminoimidazolecarboxamide formyltransferase / IMP cyclohydrolase: purH.

[Reaction sequence 26 (genes listed for only part of it)]
1. L-Aspartate <=> 4-Phospho-L-aspartate. Reaction R00480. No gene is listed for this step.
2. 4-Phospho-L-aspartate <=> L-Aspartate 4-semialdehyde. L-Aspartate 4-semialdehyde + Orthophosphate + NADP+ <=> 4-Phospho-L-aspartate + NADPH + H+ (R02291, EC 1.2.1.11). Catalysed by aspartate-semialdehyde dehydrogenase: N7E02_15015.
3. L-Aspartate 4-semialdehyde <=> (2S,4S)-4-Hydroxy-2,3,4,5-tetrahydrodipicolinate. L-Aspartate 4-semialdehyde + Pyruvate <=> (2S,4S)-4-Hydroxy-2,3,4,5-tetrahydrodipicolinate + H2O (R10147, EC 4.3.3.7). Catalysed by 4-hydroxy-tetrahydrodipicolinate synthase: N7E02_00265, N7E02_01265.
4. (2S,4S)-4-Hydroxy-2,3,4,5-tetrahydrodipicolinate <=> 2,3,4,5-Tetrahydrodipicolinate. 2,3,4,5-Tetrahydrodipicolinate + NAD+ + H2O <=> (2S,4S)-4-Hydroxy-2,3,4,5-tetrahydrodipicolinate + NADH + H+ (R04198, EC 1.17.1.8). Catalysed by 4-hydroxy-tetrahydrodipicolinate reductase: dapB (N7E02_16465). Alternatively: 2,3,4,5-Tetrahydrodipicolinate + NADP+ + H2O <=> (2S,4S)-4-Hydroxy-2,3,4,5-tetrahydrodipicolinate + NADPH + H+ (R04199, EC 1.17.1.8). Catalysed by 4-hydroxy-tetrahydrodipicolinate reductase: dapB.
5. 2,3,4,5-Tetrahydrodipicolinate <=> N-Succinyl-2-L-amino-6-oxoheptanedioate. Succinyl-CoA + 2,3,4,5-Tetrahydrodipicolinate + H2O <=> CoA + N-Succinyl-2-L-amino-6-oxoheptanedioate (R04365, EC 2.3.1.117). Catalysed by 2,3,4,5-tetrahydropyridine-2,6-dicarboxylate N-succinyltransferase: dapD (N7E02_18005).
6. N-Succinyl-2-L-amino-6-oxoheptanedioate <=> N-Succinyl-LL-2,6-diaminoheptanedioate. N-Succinyl-LL-2,6-diaminoheptanedioate + 2-Oxoglutarate <=> N-Succinyl-2-L-amino-6-oxoheptanedioate + L-Glutamate (R04475, EC 2.6.1.17). Catalysed by acetylornithine/N-succinyldiaminopimelate aminotransferase: N7E02_18245.
7. N-Succinyl-LL-2,6-diaminoheptanedioate <=> LL-2,6-Diaminoheptanedioate. N-Succinyl-LL-2,6-diaminoheptanedioate + H2O <=> Succinate + LL-2,6-Diaminoheptanedioate (R02734, EC 3.5.1.18). Catalysed by succinyl-diaminopimelate desuccinylase: N7E02_01355, dapE (N7E02_18000).
8. LL-2,6-Diaminoheptanedioate <=> meso-2,6-Diaminoheptanedioate (R02735, EC 5.1.1.7). Catalysed by diaminopimelate epimerase: dapF (N7E02_13325).
9. meso-2,6-Diaminoheptanedioate <=> L-Lysine. meso-2,6-Diaminoheptanedioate <=> L-Lysine + CO2 (R00451, EC 4.1.1.20). Catalysed by diaminopimelate decarboxylase: lysA (N7E02_12555).

[Reaction sequence 27 (genes listed for only part of it)]
1. CO2 + D-Ribulose 1,5-bisphosphate <=> 3-Phospho-D-glycerate. Reaction R00024. No gene is listed for this step.
2. 3-Phospho-D-glycerate <=> 3-Phospho-D-glyceroyl phosphate. ATP + 3-Phospho-D-glycerate <=> ADP + 3-Phospho-D-glyceroyl phosphate (R01512, EC 2.7.2.3). Catalysed by phosphoglycerate kinase: N7E02_09190.
3. 3-Phospho-D-glyceroyl phosphate <=> D-Glyceraldehyde 3-phosphate. D-Glyceraldehyde 3-phosphate + Orthophosphate + NAD+ <=> 3-Phospho-D-glyceroyl phosphate + NADH + H+ (R01061, EC 1.2.1.12). Catalysed by glyceraldehyde 3-phosphate dehydrogenase (phosphorylating): gap (N7E02_09175).
4. D-Glyceraldehyde 3-phosphate <=> Glycerone phosphate. Reaction R01015. No gene is listed for this step.
5. D-Glyceraldehyde 3-phosphate + Glycerone phosphate <=> D-Fructose 1,6-bisphosphate. D-Fructose 1,6-bisphosphate <=> Glycerone phosphate + D-Glyceraldehyde 3-phosphate (R01068, EC 4.1.2.13). Catalysed by fructose-bisphosphate aldolase, class I: N7E02_09195.
6. D-Fructose 1,6-bisphosphate <=> D-Fructose 6-phosphate. Reaction R00762. No gene is listed for this step.
7. D-Fructose 6-phosphate + D-Glyceraldehyde 3-phosphate <=> D-Erythrose 4-phosphate + D-Xylulose 5-phosphate. Reaction R01067 (N7E02_02195, N7E02_02200, N7E02_02810, N7E02_02815), as in step 1 of reaction sequence 7.
8. D-Erythrose 4-phosphate + Glycerone phosphate <=> Sedoheptulose 1,7-bisphosphate. Sedoheptulose 1,7-bisphosphate <=> Glycerone phosphate + D-Erythrose 4-phosphate (R01829, EC 4.1.2.13). Catalysed by fructose-bisphosphate aldolase, class I: N7E02_09195.
9. From the product of step 7: D-Erythrose 4-phosphate + D-Fructose 6-phosphate <=> Sedoheptulose 7-phosphate + D-Glyceraldehyde 3-phosphate. Reaction R08575 (tal), as in step 2 of reaction sequence 7.
10. From the product of step 8: Sedoheptulose 1,7-bisphosphate <=> Sedoheptulose 7-phosphate. Reaction R01845. No gene is listed for this step.
11. Sedoheptulose 7-phosphate + D-Glyceraldehyde 3-phosphate <=> D-Ribose 5-phosphate + D-Xylulose 5-phosphate. Reaction R01641 (N7E02_02195, N7E02_02200, N7E02_02810, N7E02_02815), as in step 3 of reaction sequence 7.
12. D-Ribose 5-phosphate <=> D-Ribulose 5-phosphate. Reaction R01056 (rpiA), as in step 5 of reaction sequence 7.
13. From the product of step 11: D-Xylulose 5-phosphate <=> D-Ribulose 5-phosphate. Reaction R01529 (rpe), as in step 4 of reaction sequence 7.
14. D-Ribulose 5-phosphate <=> D-Ribulose 1,5-bisphosphate. Reaction R01523. No gene is listed for this step.

[Reaction sequence 28 (genes listed for only part of it)]
1. alpha-D-Glucose <=> alpha-D-Glucose 6-phosphate. ATP + alpha-D-Glucose <=> ADP + alpha-D-Glucose 6-phosphate (R01786, EC 2.7.1.2). Catalysed by glucokinase: N7E02_16475.
2. alpha-D-Glucose 6-phosphate <=> D-Fructose 6-phosphate. Reaction R13199 (pgi), as in step 9 of reaction sequence 22.
3. D-Fructose 6-phosphate <=> D-Fructose 1,6-bisphosphate. Reaction R00756 or R05805. No gene is listed for this step.
4. D-Fructose 1,6-bisphosphate <=> Glycerone phosphate + D-Glyceraldehyde 3-phosphate. Reaction R01068 (N7E02_09195), as in step 5 of reaction sequence 27.
5. Glycerone phosphate <=> D-Glyceraldehyde 3-phosphate. Reaction R01015. No gene is listed for this step.
6. D-Glyceraldehyde 3-phosphate <=> 3-Phospho-D-glyceroyl phosphate. Reaction R01061 (gap), as in step 3 of reaction sequence 27.
7. 3-Phospho-D-glyceroyl phosphate <=> 3-Phospho-D-glycerate. Reaction R01512 (N7E02_09190), as in step 2 of reaction sequence 27.
8. 3-Phospho-D-glycerate <=> 2-Phospho-D-glycerate. 2-Phospho-D-glycerate <=> 3-Phospho-D-glycerate (R01518, EC 5.4.2.11). Catalysed by 2,3-bisphosphoglycerate-dependent phosphoglycerate mutase: N7E02_16460.
9. 2-Phospho-D-glycerate <=> Phosphoenolpyruvate. 2-Phospho-D-glycerate <=> Phosphoenolpyruvate + H2O (R00658, EC 4.2.1.11). Catalysed by enolase 1/2/3: eno (N7E02_27065).
10. Phosphoenolpyruvate <=> Pyruvate. ATP + Pyruvate <=> ADP + Phosphoenolpyruvate (R00200, EC 2.7.1.40). Catalysed by pyruvate kinase: pyk (N7E02_09325).

[Reaction sequence 29 (genes listed for only part of it)]
1. L-Aspartate <=> 4-Phospho-L-aspartate. Reaction R00480. No gene is listed for this step.
2. 4-Phospho-L-aspartate <=> L-Aspartate 4-semialdehyde. Reaction R02291 (N7E02_15015), as in step 2 of reaction sequence 26.
3. L-Aspartate 4-semialdehyde <=> L-Homoserine. L-Homoserine + NAD+ <=> L-Aspartate 4-semialdehyde + NADH + H+ (R01773, EC 1.1.1.3). Catalysed by homoserine dehydrogenase: N7E02_24795. Alternatively: L-Homoserine + NADP+ <=> L-Aspartate 4-semialdehyde + NADPH + H+ (R01775, EC 1.1.1.3). Catalysed by homoserine dehydrogenase: N7E02_24795.
4. L-Homoserine <=> O-Succinyl-L-homoserine. Succinyl-CoA + L-Homoserine <=> CoA + O-Succinyl-L-homoserine (R01777, EC 2.3.1.46). Catalysed by homoserine O-succinyltransferase/O-acetyltransferase: metA (N7E02_13505).
5. O-Succinyl-L-homoserine <=> L-Cystathionine. Reaction R03260. No gene is listed for this step.
6. From the product of step 3: L-Homoserine <=> O-Phospho-L-homoserine. ATP + L-Homoserine <=> ADP + O-Phospho-L-homoserine (R01771, EC 2.7.1.39). Catalysed by homoserine kinase type II: N7E02_20370.
7. O-Phospho-L-homoserine <=> L-Cystathionine. Reaction R13363. No gene is listed for this step.
8. L-Cystathionine <=> L-Homocysteine. L-Cystathionine + H2O <=> L-Homocysteine + Ammonia + Pyruvate (R01286, EC 4.4.1.13). Catalysed by cysteine-S-conjugate beta-lyase: N7E02_27235.
9. L-Homocysteine <=> L-Methionine. 5-Methyltetrahydrofolate + L-Homocysteine <=> Tetrahydrofolate + L-Methionine (R00946, EC 2.1.1.13). Catalysed by 5-methyltetrahydrofolate--homocysteine methyltransferase: N7E02_26110, metH (N7E02_27815). Alternatively: 5-Methyltetrahydropteroyltri-L-glutamate + L-Homocysteine <=> Tetrahydropteroyltri-L-glutamate + L-Methionine (R04405, EC 2.1.1.14). Catalysed by 5-methyltetrahydropteroyltriglutamate--homocysteine methyltransferase: N7E02_15570.

[Reaction sequence 30 (genes listed for only part of it)]
1. Malonyl-[acyl-carrier protein] <=> Malonyl-[acp] methyl ester. Reaction R09543. No gene is listed for this step.
2. Malonyl-[acp] methyl ester <=> 3-Ketoglutaryl-[acp] methyl ester. Malonyl-[acp] methyl ester + Malonyl-[acyl-carrier protein] <=> 3-Ketoglutaryl-[acp] methyl ester + CO2 + Acyl-carrier protein (R10115, EC 2.3.1.179, 2.3.1.41). Catalysed by 3-oxoacyl-[acyl-carrier-protein] synthase I: fabB; 3-oxoacyl-[acyl-carrier-protein] synthase II: fabF, N7E02_25995.
3. 3-Ketoglutaryl-[acp] methyl ester <=> 3-Hydroxyglutaryl-[acp] methyl ester. 3-Ketoglutaryl-[acp] methyl ester + NADPH + H+ <=> 3-Hydroxyglutaryl-[acp] methyl ester + NADP+ (R10116, EC 1.1.1.100). Catalysed by 3-oxoacyl-[acyl-carrier protein] reductase: N7E02_00130, N7E02_05920, N7E02_06030, N7E02_06160, N7E02_06260, N7E02_13940, N7E02_21840, fabG.
4. 3-Hydroxyglutaryl-[acp] methyl ester <=> Enoylglutaryl-[acp] methyl ester. 3-Hydroxyglutaryl-[acp] methyl ester <=> Enoylglutaryl-[acp] methyl ester + H2O (R10117, EC 4.2.1.59). Catalysed by 3-hydroxyacyl-[acyl-carrier-protein] dehydratase: N7E02_26005, fabZ.
5. Enoylglutaryl-[acp] methyl ester <=> Glutaryl-[acp] methyl ester. Enoylglutaryl-[acp] methyl ester + NADPH + H+ <=> Glutaryl-[acp] methyl ester + NADP+ (R10118, EC 1.3.1.10). Catalysed by enoyl-[acyl-carrier protein] reductase I: fabI.
6. Glutaryl-[acp] methyl ester <=> 3-Ketopimeloyl-[acp] methyl ester. Glutaryl-[acp] methyl ester + Malonyl-[acyl-carrier protein] <=> 3-Ketopimeloyl-[acp] methyl ester + CO2 + Acyl-carrier protein (R10119, EC 2.3.1.179, 2.3.1.41). Catalysed by 3-oxoacyl-[acyl-carrier-protein] synthase I: fabB; 3-oxoacyl-[acyl-carrier-protein] synthase II: fabF, N7E02_25995.
7. 3-Ketopimeloyl-[acp] methyl ester <=> 3-Hydroxypimeloyl-[acp] methyl ester. 3-Ketopimeloyl-[acp] methyl ester + NADPH + H+ <=> 3-Hydroxypimeloyl-[acp] methyl ester + NADP+ (R10120, EC 1.1.1.100). Catalysed by 3-oxoacyl-[acyl-carrier protein] reductase: N7E02_00130, N7E02_05920, N7E02_06030, N7E02_06160, N7E02_06260, N7E02_13940, N7E02_21840, fabG.
8. 3-Hydroxypimeloyl-[acp] methyl ester <=> Enoylpimeloyl-[acp] methyl ester. 3-Hydroxypimeloyl-[acp] methyl ester <=> Enoylpimeloyl-[acp] methyl ester + H2O (R10121, EC 4.2.1.59). Catalysed by 3-hydroxyacyl-[acyl-carrier-protein] dehydratase: N7E02_26005, fabZ.
9. Enoylpimeloyl-[acp] methyl ester <=> Pimeloyl-[acyl-carrier protein] methyl ester. Enoylpimeloyl-[acp] methyl ester + NADPH + H+ <=> Pimeloyl-[acyl-carrier protein] methyl ester + NADP+ (R10122, EC 1.3.1.10). Catalysed by enoyl-[acyl-carrier protein] reductase I: fabI.
10. Pimeloyl-[acyl-carrier protein] methyl ester <=> Pimeloyl-[acyl-carrier protein]. Reaction R09725. No gene is listed for this step.

[Reaction sequence 31 (genes listed for only part of it)]
1. Uroporphyrinogen III <=> Precorrin 2. Reaction R03194 (cysG, cobA), as in step 1 of reaction sequence 23.
2. Precorrin 2 <=> Precorrin 3A. S-Adenosyl-L-methionine + Precorrin 2 <=> S-Adenosyl-L-homocysteine + Precorrin 3A + H+ (R03948, EC 2.1.1.130). Catalysed by precorrin-2/cobalt-factor-2 C20-methyltransferase: N7E02_14575.
3. Precorrin 3A <=> Precorrin 3B. Reaction R05217. No gene is listed for this step.
4. Precorrin 3B <=> Precorrin 4. S-Adenosyl-L-methionine + Precorrin 3B <=> S-Adenosyl-L-homocysteine + Precorrin 4 (R05180, EC 2.1.1.131). Catalysed by precorrin-3B C17-methyltransferase / cobalt-factor III methyltransferase: N7E02_14580.
5. Precorrin 4 <=> Precorrin 5. S-Adenosyl-L-methionine + Precorrin 4 <=> S-Adenosyl-L-homocysteine + Precorrin 5 (R05181, EC 2.1.1.133). Catalysed by precorrin-4/cobalt-precorrin-4 C11-methyltransferase: cobM.
6. Precorrin 5 <=> Precorrin 6X. Reaction R05219. No gene is listed for this step.
7. Precorrin 6X <=> Precorrin 6Y. Reaction R05150. No gene is listed for this step.
8. Precorrin 6Y <=> Precorrin 8X. 2 S-Adenosyl-L-methionine + Precorrin 6Y <=> 2 S-Adenosyl-L-homocysteine + Precorrin 8X + CO2 (R05149, EC 2.1.1.132). Catalysed by precorrin-6B C5,15-methyltransferase / cobalt-precorrin-6B C5,C15-methyltransferase: cbiE.
9. Precorrin 8X <=> Hydrogenobyrinate (R05177, EC 5.4.99.61). Catalysed by precorrin-8X/cobalt-precorrin-8 methylmutase: N7E02_14570.
10. Hydrogenobyrinate <=> Hydrogenobyrinate a,c diamide. Hydrogenobyrinate + 2 L-Glutamine + 2 ATP + 2 H2O <=> Hydrogenobyrinate a,c diamide + 2 Orthophosphate + 2 L-Glutamate + 2 ADP (R05224, EC 6.3.5.9). Catalysed by cobyrinic acid a,c-diamide synthase: N7E02_14615.
11. Hydrogenobyrinate a,c diamide <=> Cob(II)yrinate a,c diamide. Hydrogenobyrinate a,c diamide + Cobalt ion + ATP + H2O <=> Cob(II)yrinate a,c diamide + Orthophosphate + ADP + H+ (R05227, EC 6.6.1.2). Catalysed by cobaltochelatase CobN: cobN (N7E02_14560); cobaltochelatase CobS: cobS (N7E02_12675); cobaltochelatase CobT: cobT (N7E02_12670).

[Reaction sequence 32 (genes listed for only part of it)]
1. GTP <=> Formamidopyrimidine nucleoside triphosphate. GTP + H2O <=> Formamidopyrimidine nucleoside triphosphate (R00428, EC 3.5.4.16). Catalysed by GTP cyclohydrolase IA: folE (N7E02_25530).
2. Formamidopyrimidine nucleoside triphosphate <=> 2,5-Diaminopyrimidine nucleoside triphosphate. Formamidopyrimidine nucleoside triphosphate + H2O <=> 2,5-Diaminopyrimidine nucleoside triphosphate + Formate (R05046, EC 3.5.4.16). Catalysed by GTP cyclohydrolase IA: folE.
3. 2,5-Diaminopyrimidine nucleoside triphosphate <=> 2,5-Diamino-6-(5'-triphosphoryl-3',4'-trihydroxy-2'-oxopentyl)-amino-4-oxopyrimidine (R05048, EC 3.5.4.16). Catalysed by GTP cyclohydrolase IA: folE.
4. 2,5-Diamino-6-(5'-triphosphoryl-3',4'-trihydroxy-2'-oxopentyl)-amino-4-oxopyrimidine <=> 7,8-Dihydroneopterin 3'-triphosphate. 7,8-Dihydroneopterin 3'-triphosphate + H2O <=> 2,5-Diamino-6-(5'-triphosphoryl-3',4'-trihydroxy-2'-oxopentyl)-amino-4-oxopyrimidine (R04639, EC 3.5.4.16). Catalysed by GTP cyclohydrolase IA: folE.
5. 7,8-Dihydroneopterin 3'-triphosphate <=> 6-Carboxy-5,6,7,8-tetrahydropterin. 7,8-Dihydroneopterin 3'-triphosphate + H2O <=> 6-Carboxy-5,6,7,8-tetrahydropterin + Acetaldehyde + Triphosphate (R09959, EC 4.1.2.50). Catalysed by 6-pyruvoyltetrahydropterin/6-carboxytetrahydropterin synthase: queD (N7E02_09385).
6. 6-Carboxy-5,6,7,8-tetrahydropterin <=> 7-Carboxy-7-carbaguanine. 6-Carboxy-5,6,7,8-tetrahydropterin <=> 7-Carboxy-7-carbaguanine + Ammonia (R10002, EC 4.3.99.3). Catalysed by 7-carboxy-7-deazaguanine synthase: queE (N7E02_09390).
7. 7-Carboxy-7-carbaguanine <=> 7-Cyano-7-carbaguanine. 2 ATP + Ammonia + 7-Carboxy-7-carbaguanine <=> 2 AMP + 2 Diphosphate + 7-Cyano-7-carbaguanine (R09978, EC 6.3.4.20). Catalysed by 7-cyano-7-deazaguanine synthase: queC (N7E02_09380).
8. 7-Cyano-7-carbaguanine <=> 7-Aminomethyl-7-carbaguanine. Reaction R07605. No gene is listed for this step.

This pathway is Metabolic pathways - Terrirhizobium terrae.
KEGG pathway asit01100
